AGORA2 Escherichia coli P0299438 6: Biotin metabolism
Organism: Escherichia coli P0299438 6
17 reactions and 9 genes.

reaction | equation | compartment | EC | gene rule | PMID
AOXSr: 8-amino-7-oxononanoate synthase | L-alanine + H+ + Pimeloyl-CoA <=> 8-Amino-7-oxononanoate + CO2 + CoA | cytosol | 2.3.1.47 | - | -
AMAOTr: adenosylmethionine-8-amino-7-oxononanoate transaminase | 8-Amino-7-oxononanoate + S-Adenosyl-L-methionine <=> S-Adenosyl-4-methylthio-2-oxobutanoate + 7,8-Diaminononanoate | cytosol | 2.6.1.62 | 1116041.3.854.peg | -
DBTS: dethiobiotin synthase | ATP + CO2 + 7,8-Diaminononanoate => ADP + Dethiobiotin + 3 H+ + phosphate | cytosol | 6.3.3.3 | 1116041.3.1683.peg or 1116041.3.858.peg | -
BTS4: Biotin synthase | S-Adenosyl-L-methionine + Dethiobiotin + Sulfur => Biotin + 5-Deoxyadenosine + H+ + L-methionine | cytosol | 2.8.1.6 | 1116041.3.855.peg | -
BSORx: Biotin sulfoxide reductase | d-biotin d-sulfoxide + H+ + NADH => Biotin + H2O + NAD+ | cytosol | 1.-.-.- | ECP02994386_RS19635 | -
BSORy: Biotin sulfoxide reductase | d-biotin d-sulfoxide + H+ + NADPH => Biotin + H2O + NADP+ | cytosol | 1.-.-.- | ECP02994386_RS19635 | -
BTNCLi: biotin-carboxyl-carrier-protein:carbon-dioxide ligase (ADP-forming) | Holocarboxylase (biotin covalent bound to Lys residue of apoC) + ATP + Bicarbonate => ADP + Carboxybiotin-carboxyl-carrier protein + H+ + phosphate | cytosol | - | unknown gene and ECP02994386_RS22395 and ECP02994386_RS18375 and ECP02994386_RS18370 | -
MALCOAMT: Malonyl-CoA methyltransferase BioC | S-Adenosyl-L-methionine + Malonyl-CoA => S-Adenosyl-L-homocysteine + Malonyl-CoA methyl ester | cytosol | 2.1.1.197 | - | -
MALCOACD: Malonyl-CoA condensation catalyzed by FabH | H+ + Malonyl-[acyl-carrier protein] + Malonyl-CoA methyl ester => 3-ketoglutaryl-ACP methyl ester + CO2 + CoA | cytosol | - | - | -
3OAACPR1: 3-ketoacyl-ACP-reductase (FabG) | 3-ketoglutaryl-ACP methyl ester + H+ + NADPH => 3-hydroxyglutaryl-ACP methyl ester + NADP+ | cytosol | - | - | -
3HACPR1: 3-hydroxyacyl-ACP-dehydratase (FabZ) | 3-hydroxyglutaryl-ACP methyl ester => Enoylglutaryl-ACP methyl ester + H2O | cytosol | - | - | -
EACPR1: Enoyl-ACP-reductase (FabI) | Enoylglutaryl-ACP methyl ester + H+ + NADPH => Glutaryl-ACP methyl ester + NADP+ | cytosol | - | - | -
GACPCD: Glutaryl-ACP condensation catalyzed by FabB or FabF | Glutaryl-ACP methyl ester + H+ + Malonyl-[acyl-carrier protein] => 3-ketopimeloyl-ACP methyl ester + acyl carrier protein + CO2 | cytosol | - | - | -
3OAACPR2: 3-ketoacyl-ACP-reductase (FabG) | 3-ketopimeloyl-ACP methyl ester + H+ + NADPH => 3-hydroxypimeloyl-ACP methyl ester + NADP+ | cytosol | - | - | -
3HACPR2: 3-hydroxyacyl-ACP-dehydratase (FabZ) | 3-hydroxypimeloyl-ACP methyl ester => Enoylpimeloyl-ACP methyl ester + H2O | cytosol | - | - | -
EACPR2: Enoyl-ACP-reductase (FabI) | Enoylpimeloyl-ACP methyl ester + H+ + NADPH => NADP+ + Pimeloyl-ACP methyl ester | cytosol | - | - | -
PMACPME: Cleavage of ester from pimeloyl-ACP methyl ester (BioH) | H2O + Pimeloyl-ACP methyl ester => H+ + methanol + Pimeloyl-ACP | cytosol | 3.1.1.85 | 1116041.3.3679_4.peg | -

Genes: 1116041.3.854.peg, ECP02994386_RS19635, ECP02994386_RS22395, ECP02994386_RS18375, ECP02994386_RS18370, 1116041.3.855.peg, 1116041.3.1683.peg, 1116041.3.858.peg, 1116041.3.3679_4.peg